4 hydroxyphenylacetate catabolism in Cupriavidus necator
Subsystem of Cupriavidus_necator_Comp2GPR (vttresearch/Comp2GPR), a genome-scale metabolic model of Cupriavidus necator. It holds 3 reactions and 2 genes.
The model file names no subsystems; reactions are grouped by the subsystem or pathway that their identifiers have in BiGG, VMH, KEGG or MetaCyc, so a group may be only a fragment of its pathway.

reaction | equation | compartment | EC | gene rule | PMID
RXN-8505 | (4-hydroxyphenyl)acetate + FADH2 + oxygen => (3,4-dihydroxyphenyl)acetate + FAD + H2O | cytosol | 1.14.14.9 | h16_B0496 [H16_B0496] | -
1.13.11.15-RXN | (3,4-dihydroxyphenyl)acetate + oxygen => H+ + 2-hydroxy-5-carboxymethylmuconate semialdehyde | cytosol | 1.13.11.15 | paaA1 [H16_A3520] | -
CHMS-DEHYDROGENASE-RXN | 2-hydroxy-5-carboxymethylmuconate semialdehyde + NAD+ + H2O => 5-carboxymethyl-2-hydroxymuconate + 2 H+ + NADH | cytosol | 1.2.1.60 | - | -